One subsystem of ArabidopsisJuvenileLeafModel (emilpaulitz/PCM), a genome-scale metabolic model of Arabidopsis thaliana: 4 reactions and 2 genes.

- phosphate + 3 H+ + xanthosine <-> xanthine + ribose-1-phosphate in the plastid. Xanthosine:orthophosphate ribosyltransferase, no gene assigned.
- xanthosine + phosphate + 3 H+ <-> xanthine + ribose-1-phosphate in the cytoplasm. Xanthosine:orthophosphate ribosyltransferase, no gene assigned.
- phosphoribosyl-formamido-carboxamide <-> H2O + inosine-5'-phosphate in the plastid. IMP cyclohydrolase (EC 3.5.4.10), encoded by AT2G35040.
- H2O + xanthosine-5-phosphate + L-glutamine + ATP -> diphosphate + AMP + L-glutamate + GMP in the cytoplasm. GMP synthase (glutamine-hydrolysing) (EC 6.3.5.2), encoded by AT1G63660.

Subsystem: Purine metabolism/Biosynthesis of alkaloids derived from histidine and purine